One subsystem of KBase model GCF_000025645.1, a genome-scale metabolic model of Thermoanaerobacter thermocopriae: 9 reactions and 5 genes.
The model file names no subsystems; reactions are grouped by the subsystem or pathway that their identifiers have in BiGG, VMH, KEGG or MetaCyc, so a group may be only a fragment of its pathway.

reaction | equation | compartment | EC | gene rule | PMID
D-ribulose 5-phosphate formate-lyase (L-3,4-dihydroxybutan-2-one 4-phosphate-forming) | D-Ribulose5-phosphate → Formate + H+ + 3-4-dihydroxy-2-butanone4-phosphate | cytosol | 4.1.99.12 | THIT_RS00110 | -
5-amino-6-(D-ribitylamino)uracil butanedionetransferase | 4--1-D-Ribitylamino-5-aminouracil + 3-4-dihydroxy-2-butanone4-phosphate ⇌ 2 H2O + Phosphate + H+ + 6-7-Dimethyl-8--1-D-ribityllumazine | cytosol | 2.5.1.78 | THIT_RS00115 | -
6,7-Dimethyl-8-(1-D-ribityl)lumazine:6,7-dimethyl-8-(1-D-ribityl)lumazine 2,3-butanediyltransferase | H+ + 2 6-7-Dimethyl-8--1-D-ribityllumazine → Riboflavin + 4--1-D-Ribitylamino-5-aminouracil | cytosol | 2.5.1.9 | THIT_RS00105 | -
ATP:riboflavin 5'-phosphotransferase | ATP + Riboflavin ⇌ ADP + FMN + H+ | cytosol | 2.7.1.26 | THIT_RS05895 | -
ATP:FMN adenylyltransferase | ATP + FMN → PPi + FAD | cytosol | 2.7.7.2 | THIT_RS05895 | -
GTP 7,8-8,9-dihydrolase (diphosphate-forming) | 3 H2O + GTP → PPi + Formate + 3 H+ + 2,5-Diamino-6-(5'-phosphoribosylamino)-4-pyrimidineone | cytosol | 3.5.4.25 | THIT_RS00110 | -
2,5-Diamino-6-hydroxy-4-(5-phosphoribosylamino)-pyrimidine 2-aminohydrolase | H2O + H+ + 2,5-Diamino-6-(5'-phosphoribosylamino)-4-pyrimidineone → NH3 + 5-Amino-6--5-phosphoribosylaminouracil | cytosol | 3.5.4.26 | THIT_RS00100 | -
5-amino-6-(5-phosphoribitylamino)uracil:NADP+ 1'-oxidoreductase | NADP + 5-Amino-6--5-phosphoribitylaminouracil ⇌ NADPH + H+ + 5-Amino-6--5-phosphoribosylaminouracil | cytosol | 1.1.1.193 | THIT_RS00100 | -
pyrimidine phosphatase | H2O + 5-Amino-6--5-phosphoribitylaminouracil → Phosphate + 4--1-D-Ribitylamino-5-aminouracil | cytosol | 3.1.3.-, 3.1.3.104 | - | -

Genes: THIT_RS00110, THIT_RS05895, THIT_RS00115, THIT_RS00105, THIT_RS00100

Subsystem: Riboflavin metabolism